One subsystem of AGORA2 Shigella flexneri 1485 80, a genome-scale metabolic model of Shigella flexneri 1485 80, version 2.01: 30 reactions and 21 genes.

1. 3-deoxy-D-manno-octulosonic-acid 8-phosphate synthease, reversible, EC 2.5.1.55
   D-Arabinose 5-phosphate + H2O + Phosphoenolpyruvate <-> 3-Deoxy-D-manno-octulosonate 8-phosphate + phosphate  (cytosol)
   Genes: SF148580_RS07065

2. 3-deoxy-manno-octulosonate-8-phosphatase, EC 3.1.3.45
   H2O + 3-Deoxy-D-manno-octulosonate 8-phosphate -> 3-Deoxy-D-manno-2-octulosonate + phosphate  (cytosol)
   Genes: SF148580_RS19130

3. 3-deoxy-manno-octulosonate cytidylyltransferase, EC 2.7.7.38
   CTP + 3-Deoxy-D-manno-2-octulosonate -> CMP-3-deoxy-D-manno-octulosonate + Diphosphate  (cytosol)
   Genes: SF148580_RS13185

4. 3-deoxy-D-manno-octulosonic acid transferase, EC 2.4.99.13
   CMP-3-deoxy-D-manno-octulosonate + KDO-lipid IV(A) <-> CMP + H+ + KDO(2)-lipid IV(A)  (cytosol)

5. Endotoxin Synthesis (lauroyl transferase), EC 2.3.1.-
   Dodecanoyl-ACP (n-C12:0ACP) + KDO(2)-lipid IV(A) -> acyl carrier protein + KDO(2)-lipid IV(A) with laurate  (cytosol)
   Genes: SF148580_RS10670 or SF148580_RS06130 or SF148580_RS14550

6. Endotoxin Synthesis (myristoyl transferase), EC 2.3.1.-
   KDO(2)-lipid IV(A) with laurate + Myristoyl-ACP (n-C14:0ACP) -> acyl carrier protein + KDO(2)-lipid (A)  (cytosol)

7. heptosyltransferase I (LPS core synthesis), EC 2.4.1.-
   ADP-L-glycero-D-manno-heptose + KDO(2)-lipid (A) -> ADP + H+ + heptosyl-kdo2-lipidA  (cytosol)
   Genes: SF148580_RS22780

8. heptosyltransferase II (LPS core synthesis), EC 2.4.1.-
   ADP-L-glycero-D-manno-heptose + heptosyl-kdo2-lipidA -> ADP + H+ + heptosyl-heptosyl-kdo2-lipidA  (cytosol)
   Genes: SF148580_RS22785

9. LPS heptose kinase I (LPS core synthesis), EC 2.7.1.166
   ATP + heptosyl-heptosyl-kdo2-lipidA -> ADP + H+ + phospho-heptosyl-heptosyl-kdo2-lipidA  (cytosol)
   Genes: SF148580_RS22745

10. heptosyltransferase III (LPS core synthesis), EC 2.4.1.-
   ADP-L-glycero-D-manno-heptose + phospho-heptosyl-heptosyl-kdo2-lipidA -> ADP + H+ + heptosyl-phospho-heptosyl-heptosyl-kdo2-lipidA  (cytosol)

11. LPS heptose kinase II (LPS core synthesis), EC 2.7.1.167
   ATP + heptosyl-phospho-heptosyl-heptosyl-kdo2-lipidA -> ADP + H+ + phospho-heptosyl-phospho-heptosyl-heptosyl-kdo2-lipidA  (cytosol)
   Genes: SF148580_RS22760

12. 3-deoxy-D-manno-octulosonic acid transferase III (LPS core biosynthesis), EC 2.4.99.12
   CMP-3-deoxy-D-manno-octulosonate + phospho-heptosyl-phospho-heptosyl-heptosyl-kdo2-lipidA -> CMP + H+ + kdo-phospho-heptosyl-phospho-heptosyl-heptosyl-kdo2-lipidA  (cytosol)

13. rhamnosyltransferase I (LPS core biosynthesis), EC 2.4.1.-
   dTDP-L-rhamnose + kdo-phospho-heptosyl-phospho-heptosyl-heptosyl-kdo2-lipidA -> dTDP + H+ + inner core oligosaccharide lipid A (E coli)  (cytosol)

14. glucosyltransferase I (LPS core synthesis), EC 2.4.1.-
   inner core oligosaccharide lipid A (E coli) + UDPglucose -> glucosyl-inner core oligosaccharide lipid A + H+ + UDP  (cytosol)
   Genes: SF148580_RS22740

15. galactosyltransferase I (LPS core synthesis), EC 2.4.1.-
   glucosyl-inner core oligosaccharide lipid A + UDPglucose -> galactosyl-glucosyl-inner core oligosaccharide lipid A + H+ + UDP  (cytosol)

16. glucosyltransferase II (LPS core synthesis), EC 2.4.1.-
   galactosyl-glucosyl-inner core oligosaccharide lipid A + UDPglucose -> glucosyl-galactosyl-glucosyl-inner core oligosaccharide lipid A + H+ + UDP  (cytosol)

17. glucosyltransferase III (LPS core synthesis), EC 2.4.1.-
   glucosyl-galactosyl-glucosyl-inner core oligosaccharide lipid A + UDPglucose -> glucosyl-glucosyl-galactosyl-glucosyl-inner core oligosaccharide lipid A + H+ + UDP  (cytosol)
   Genes: SF148580_RS22765

18. heptosyltransferase IV (LPS core synthesis), EC 2.4.1.56
   ADP-L-glycero-D-manno-heptose + glucosyl-glucosyl-galactosyl-glucosyl-inner core oligosaccharide lipid A -> ADP + core oligosaccharide lipid A + H+  (cytosol)

19. 3-deoxy-D-manno-octulosonic acid transferase, EC 2.4.99.12
   CMP-3-deoxy-D-manno-octulosonate + 2,3,23-Tetrakis(beta-hydroxymyristoyl)-D-glucosaminyl-1,6-beta-D-glucosamine 1,4-bisphosphate -> CMP + H+ + KDO-lipid IV(A)  (cytosol)

20. sedoheptulose 7-phosphate isomerase (reversible), EC 5.3.1.-
   Sedoheptulose 7-phosphate <-> D-Glycero-D-manno-heptose 7-phosphate  (cytosol)

21. D-glycero-D-manno-heptose 7-phosphate kinase, EC 2.7.1.167, 2.7.7.70
   ATP + D-Glycero-D-manno-heptose 7-phosphate -> ADP + D-Glycero-D-manno-heptose 1,7-bisphosphate + H+  (cytosol)

22. D-glycero-D-manno-heptose 1,7-bisphosphate phosphatase, EC 3.1.3.82, 3.1.3.83
   D-Glycero-D-manno-heptose 1,7-bisphosphate + H2O -> D-Glycero-D-manno-heptose 1-phosphate + phosphate  (cytosol)
   Genes: SF148580_RS01880 or SF148580_RS26210

23. D-glycero-D-manno-hepose 1-phosphate adenyltransferase, EC 2.7.1.167, 2.7.7.70
   ATP + D-Glycero-D-manno-heptose 1-phosphate + H+ -> ADP-D-glycero-D-manno-heptose + Diphosphate  (cytosol)

24. ADP-D-glycero-D-manno-heptose epimerase, EC 5.1.3.20
   ADP-D-glycero-D-manno-heptose -> ADP-L-glycero-D-manno-heptose  (cytosol)
   Genes: SF148580_RS22790

25. dTDP-4-dehydrorhamnose reductase, reversible, EC 1.1.1.133
   dTDP-4-dehydro-6-deoxy-L-mannose(2-) + H+ + NADPH <-> dTDP-L-rhamnose + NADP+  (cytosol)
   Genes: SF148580_RS12275

26. UDP-3-O-acetylglucosamine deacetylase, EC 3.5.1.108
   H2O + UDP-3-O-(3-hydroxytetradecanoyl)-N-acetylglucosamine -> Acetate + UDP-3-O-(3-hydroxytetradecanoyl)-D-glucosamine  (cytosol)
   Genes: SF148580_RS01380

27. UDP-3-O-(3-hydroxymyristoyl)glucosamine acyltransferase, EC 2.3.1.191
   (R)-3-Hydroxytetradecanoyl-[acyl-carrier protein] + UDP-3-O-(3-hydroxytetradecanoyl)-D-glucosamine -> acyl carrier protein + H+ + UDP-2,3-bis(3-hydroxytetradecanoyl)glucosamine  (cytosol)
   Genes: SF148580_RS01770

28. Lipid A disaccaride synthase, EC 2.4.1.182
   2,3-Bis(3-hydroxytetradecanoyl)-beta-D-glucosaminyl 1-phosphate + UDP-2,3-bis(3-hydroxytetradecanoyl)glucosamine -> H+ + Lipid A Disaccharide + UDP  (cytosol)
   Genes: SF148580_RS01785

29. Tetraacyldisaccharide 4kinase, EC 2.7.1.130
   ATP + Lipid A Disaccharide -> ADP + H+ + 2,3,23-Tetrakis(beta-hydroxymyristoyl)-D-glucosaminyl-1,6-beta-D-glucosamine 1,4-bisphosphate  (cytosol)
   Genes: SF148580_RS13200

30. UDP-sugar hydrolase, EC 3.6.1.45
   H2O + UDP-2,3-bis(3-hydroxytetradecanoyl)glucosamine -> 2 H+ + 2,3-Bis(3-hydroxytetradecanoyl)-beta-D-glucosaminyl 1-phosphate + UMP  (cytosol)
   Genes: SF148580_RS03335

Subsystem: Lipopolysaccharide biosynthesis